AGORA2 Escherichia coli FRIK1985: Phenylpropanoid biosynthesis
Organism: Escherichia coli FRIK1985
4 reactions and 2 genes.

1. Coniferyl aldehyde:NADP oxidoreductase (CALDHOR)
   Coniferaldehyde + H2O + NADP+ <=> Ferulate + 2 H+ + NADPH  (cytosol)
   Genes: WP_001299679.1 or ECFRIK1985_RS10215

2. Coniferyl aldehyde:NAD oxidoreductase (CALDOR)
   Coniferaldehyde + H2O + NAD+ <=> Ferulate + 2 H+ + NADH  (cytosol)
   Genes: ECFRIK1985_RS10215 or WP_001299679.1

3. sinapoyl aldehyde:NADP oxidoreductase (SALDOR)
   H2O + NADP+ + Sinapaldehyde <=> 2 H+ + NADPH + Sinapate  (cytosol)
   Genes: ECFRIK1985_RS10215 or WP_001299679.1

4. sinapoyl aldehyde:NAD oxidoreductase (SPLALDOR)
   H2O + NAD+ + Sinapaldehyde <=> 2 H+ + NADH + Sinapate  (cytosol)
   Genes: ECFRIK1985_RS10215 or WP_001299679.1